One subsystem of Path2Models BMID000000140356, a genome-scale metabolic model of Azospirillum lipoferum (strain 4B): 19 reactions and 31 genes.
The model assigns no subsystems; reactions are grouped by the KEGG pathway of their KEGG reaction, so a group may be only a fragment of its pathway. Arrows are two-way because the pipeline did not curate directions.

1. D-fructose-1,6-bisphosphate D-glyceraldehyde-3-phosphate-lyase (glycerone-phosphate-forming), EC 4.1.2.13
   D-fructofuranose 1,6-bisphosphate(4-) <-> D-glyceraldehyde 3-phosphate + glycerone phosphate  (intracellular)
   Genes: AZOLI_0810 or AZOLI_p10716 or MetaCyc_GJAA_3585_MONOMER or MetaCyc_GJAA_750_MONOMER
   KEGG R01068, R01070

2. D-glyceraldehyde-3-phosphate aldose-ketose-isomerase, EC 5.3.1.1
   glycerone phosphate <-> D-glyceraldehyde 3-phosphate  (intracellular)
   Genes: AZOLI_1222 or MetaCyc_GJAA_1138_MONOMER
   KEGG R01015

3. D-Fructose 1-phosphate D-glyceraldehyde-3-phosphate-lyase, EC 4.1.2.13
   D-glyceraldehyde + glycerone phosphate <-> D-fructofuranose 1-phosphate(2-)  (intracellular)
   Genes: AZOLI_0810 or AZOLI_p10716 or MetaCyc_GJAA_3585_MONOMER or MetaCyc_GJAA_750_MONOMER
   KEGG R02568

4. Protein-N(pai)-phosphohistidine:sugar N(pai)-phosphotransferase, EC 2.7.1.69
   2 H(+) + Protein histidine + D-fructofuranose 1-phosphate(2-) <-> beta-D-fructofuranose + Protein N(pi)-phospho-L-histidine  (intracellular)
   Genes: AZOLI_p30559
   KEGG R03232

5. alpha-D-Glucose aldose-ketose-isomerase, EC 5.3.1.5
   alpha-D-glucose <-> beta-D-fructofuranose  (intracellular)
   Genes: AZOLI_p20701
   KEGG R00878

6. ATP:D-fructose 6-phosphotransferase, EC 2.7.1.1, 2.7.1.4
   H(+) + ADP + beta-D-fructofuranose 6-phosphate(2-) <-> beta-D-fructofuranose + ATP  (intracellular)
   Genes: AZOLI_0398 or AZOLI_p50169 or MetaCyc_GJAA_5847_MONOMER or MetaCyc_GJAA_375_MONOMER
   KEGG R00760, R00867

7. ATP:D-fructose 1-phosphotransferase, EC 2.7.1.3
   H(+) + ADP + D-fructofuranose 1-phosphate(2-) <-> beta-D-fructofuranose + ATP  (intracellular)
   Genes: AZOLI_p30559
   KEGG R00866

8. ATP:D-fructose-1-phosphate 6-phosphotransferase, EC 2.7.1.56
   H(+) + D-fructofuranose 1,6-bisphosphate(4-) + ADP <-> ATP + D-fructofuranose 1-phosphate(2-)  (intracellular)
   Genes: AZOLI_p30558 or MetaCyc_GJAA_5037_MONOMER
   KEGG R02071

9. L-Fuculose-1-phosphate lactaldehyde-lyase, EC 4.1.2.17
   (S)-lactaldehyde + glycerone phosphate <-> L-fuculose 1-phosphate(2-)  (intracellular)
   Genes: AZOLI_0638 or MetaCyc_GJAA_597_MONOMER
   KEGG R02262

10. ATP:D-fructose-6-phosphate 1-phosphotransferase, EC 2.7.1.11
   H(+) + D-fructofuranose 1,6-bisphosphate(4-) + ADP <-> ATP + beta-D-fructofuranose 6-phosphate(2-)  (intracellular)
   Genes: AZOLI_1428 or AZOLI_1545 or AZOLI_p10720 or MetaCyc_GJAA_1334_MONOMER
   KEGG R00756, R04779

11. D-Fructose-1,6-bisphosphate 1-phosphohydrolase, EC 3.1.3.11
   H2O + D-fructofuranose 1,6-bisphosphate(4-) <-> beta-D-fructofuranose 6-phosphate(2-) + phosphate  (intracellular)
   Genes: AZOLI_1545 or AZOLI_p10720 or AZOLI_1428 or MetaCyc_GJAA_1444_MONOMER
   KEGG R00762, R04780

12. diphosphate:D-fructose-6-phosphate 1-phosphotransferase, EC 2.7.1.90
   H(+) + D-fructofuranose 1,6-bisphosphate(4-) + phosphate <-> diphosphate(3-) + beta-D-fructofuranose 6-phosphate(2-)  (intracellular)
   Genes: AZOLI_1428 or AZOLI_1545 or AZOLI_p10720 or MetaCyc_GJAA_1334_MONOMER
   KEGG R00764, R02073

13. D-mannose-6-phosphate aldose-ketose-isomerase, EC 5.3.1.8
   beta-D-fructofuranose 6-phosphate(2-) <-> D-mannopyranose 6-phosphate(2-)  (intracellular)
   Genes: MetaCyc_GJAA_6275_MONOMER
   KEGG R00772, R01819

14. D-mannose 6-phosphate 1,6-phosphomutase, EC 5.4.2.8
   alpha-D-mannose 1-phosphate(2-) <-> D-mannopyranose 6-phosphate(2-)  (intracellular)
   Genes: AZOLI_p40165 or MetaCyc_GJAA_5235_MONOMER
   KEGG R01818

15. beta-D-fructose-2,6-bisphosphate 2-phosphohydrolase, EC 3.1.3.25, 3.1.3.46
   H2O + beta-D-fructofuranose 2,6-bisphosphate(4-) <-> beta-D-fructofuranose 6-phosphate(2-) + phosphate  (intracellular)
   Genes: MetaCyc_GJAA_4261_MONOMER
   KEGG R00763, R02731

16. GTP:alpha-D-mannose-1-phosphate guanylyltransferase, EC 2.7.7.13
   H(+) + GTP + alpha-D-mannose 1-phosphate(2-) <-> diphosphate(3-) + GDP-alpha-D-mannose  (intracellular)
   Genes: MetaCyc_GJAA_6275_MONOMER
   KEGG R00885

17. GDP-mannose 4,6-hydro-lyase (GDP-4-dehydro-6-deoxy-D-mannose-forming), EC 4.2.1.47
   H2O + GDP-4-dehydro-6-deoxy-alpha-D-mannose(2-) <-> GDP-alpha-D-mannose  (intracellular)
   Genes: AZOLI_p60265 or MetaCyc_GJAA_6348_MONOMER
   KEGG R00888

18. GDP-L-fucose:NADP+ 4-oxidoreductase (3,5-epimerizing), EC 1.1.1.271
   H(+) + GDP-4-dehydro-6-deoxy-alpha-D-mannose(2-) + NADPH <-> GDP-beta-L-fucose(2-) + NADP(+)  (intracellular)
   Genes: AZOLI_p40387 or AZOLI_p60007 or AZOLI_p60017 or MetaCyc_GJAA_5446_MONOMER
   KEGG R05692

19. R02438
   L-rhamnofuranose <-> L-rhamnopyranose  (intracellular)
   KEGG R02438

Subsystem: Fructose and mannose metabolism